One subsystem of mko_drift_model_from_modelseed (xinlia/BuildGEM), a genome-scale metabolic model of Methylomonas koyamae: 18 reactions and 22 genes.
The model file names no subsystems; reactions are grouped by the subsystem or pathway that their identifiers have in BiGG, VMH, KEGG or MetaCyc, so a group may be only a fragment of its pathway.

1. ATP:L-aspartate 4-phosphotransferase, EC 2.7.2.4
   ATP + L-Aspartate <=> ADP + 4-Phospho-L-aspartate  (cytosol)
   Genes: WP_221053277.1

2. L-Aspartate-4-semialdehyde:NADP+ oxidoreductase (phosphorylating), EC 1.2.1.11
   NADPH + H+ + 4-Phospho-L-aspartate => NADP + Phosphate + L-Aspartate4-semialdehyde  (cytosol)
   Genes: WP_054760228.1

3. L-Homoserine:NAD+ oxidoreductase, EC 1.1.1.3
   NAD + L-Homoserine <=> NADH + H+ + L-Aspartate4-semialdehyde  (cytosol)
   Genes: WP_064026950.1

4. L-Homoserine:NADP+ oxidoreductase, EC 1.1.1.3
   NADP + L-Homoserine <=> NADPH + H+ + L-Aspartate4-semialdehyde  (cytosol)
   Genes: WP_064026950.1

5. O-phospho-L-serine phosphohydrolase, EC 3.1.3.3
   H2O + phosphoserine => Phosphate + L-Serine  (cytosol)
   Genes: WP_054763223.1 or WP_054758689.1

6. L-serine ammonia-lyase, EC 4.2.1.13, 4.3.1.17, 4.3.1.19
   L-Serine => NH3 + Pyruvate  (cytosol)
   Genes: WP_221054490.1 or (WP_054759700.1 and WP_054759700.1)

7. 5,10-Methylenetetrahydrofolate:glycine hydroxymethyltransferase, EC 2.1.2.1
   H2O + Glycine + 5-10-Methylenetetrahydrofolate <=> L-Serine + Tetrahydrofolate  (cytosol)
   Genes: WP_054759049.1

8. L-serine hydro-lyase [adding 1-C-(indol-3-yl)glycerol 3-phosphate; L-tryptophan and glyceraldehyde-3-phosphate-forming], EC 4.2.1.20
   L-Serine + Indoleglycerol phosphate => H2O + L-Tryptophan + Glyceraldehyde3-phosphate  (cytosol)
   Genes: WP_157198298.1 and WP_054762426.1

9. S-aminomethyldihydrolipoylprotein:(6S)-tetrahydrofolate aminomethyltransferase (ammonia-forming), EC 2.1.2.10
   Tetrahydrofolate + S-Aminomethyldihydrolipoylprotein => NH3 + 5-10-Methylenetetrahydrofolate + Dihydrolipolprotein  (cytosol)
   Genes: WP_064022868.1 and WP_221054100.1

10. O-phospho-L-homoserine phosphate-lyase (adding water;L-threonine-forming), EC 4.2.3.1, 4.2.99.2
   H2O + O-Phospho-L-homoserine => Phosphate + L-Threonine  (cytosol)
   Genes: WP_221054517.1

11. L-threonine ammonia-lyase (2-oxobutanoate-forming), EC 4.3.1.19
   L-Threonine => NH3 + 2-Oxobutyrate  (cytosol)
   Genes: WP_221054490.1

12. L-threonine acetaldehyde-lyase (glycine-forming), EC 4.1.2.5
   L-Threonine <=> Glycine + Acetaldehyde  (cytosol)
   Genes: WP_221053926.1

13. glycine:oxygen oxidoreductase (deaminating), EC 1.4.3.19, 1.4.3.2, 1.4.3.3
   H2O + O2 + Glycine => NH3 + H2O2 + Glyoxalate  (cytosol)
   Genes: WP_054760111.1

14. glycine:lipoylprotein oxidoreductase (decarboxylating and acceptor-aminomethylating), EC 1.4.4.2
   Glycine + H+ + Lipoylprotein => CO2 + S-Aminomethyldihydrolipoylprotein  (cytosol)
   Genes: WP_245006436.1

15. L-Allothreonine acetaldehyde-lyase, EC 4.1.2.48, 4.1.2.49, 4.1.2.5
   L-Allothreonine <=> Glycine + Acetaldehyde  (cytosol)
   Genes: WP_221053926.1

16. 3-Phospho-D-glycerate:NAD+ 2-oxidoreductase, EC 1.1.1.95
   NAD + 3-Phosphoglycerate <=> NADH + H+ + 3-Phosphonooxypyruvate  (cytosol)
   Genes: WP_054759947.1 or WP_221054032.1

17. 3-Phosphoserine:2-oxoglutarate aminotransferase, EC 2.6.1.52
   2-Oxoglutarate + phosphoserine <=> L-Glutamate + 3-Phosphonooxypyruvate  (cytosol)
   Genes: WP_054759670.1

18. choline dehydrogenase, EC 1.1.1.1
   NAD + Choline <=> NADH + H+ + Betaine aldehyde  (cytosol)
   Genes: WP_221053851.1 or WP_221054313.1 or WP_221053820.1

Subsystem: Glycine, serine and threonine metabolism